Transport, periplasmatic in Escherichia coli KTE66 (part 5 of 6)
Subsystem of AGORA2 Escherichia coli KTE66, a genome-scale metabolic model of Escherichia coli KTE66, version 2.01. It holds 1146 reactions.

- Menaquinone 7 [cytosol] → Menaquinone 7 [periplasm]. Menaquinone 7 secretion, periplasmatic, no gene assigned.
- Menaquinone 7 [extracellular space] ⇌ Menaquinone 7 [periplasm]. Menaquinone 7 diffusion extracellular to periplasm, no gene assigned.
- Morphine 3-Glucuronide [extracellular space] ⇌ Morphine 3-Glucuronide [periplasm]. Morphine 3-Glucuronide diffusion extracellular to periplasm, no gene assigned.
- H+ [periplasm] + Morphine 3-Glucuronide [periplasm] → H+ [cytosol] + Morphine 3-Glucuronide [cytosol]. Glucuronate transport in via proton symport Morphine 3-Glucuronide, periplasmatic, no gene assigned.
- Morphine 6-Glucuronide [extracellular space] ⇌ Morphine 6-Glucuronide [periplasm]. Morphine 6-Glucuronide diffusion extracellular to periplasm, no gene assigned.
- H+ [periplasm] + Morphine 6-Glucuronide [periplasm] → H+ [cytosol] + Morphine 6-Glucuronide [cytosol]. Glucuronate transport in via proton symport Morphine 6-Glucuronide, periplasmatic, no gene assigned.
- Morphine [cytosol] → Morphine [periplasm]. beta-glucuronidase reaction product export Morphine, periplasmatic, no gene assigned.
- Morphine [extracellular space] ⇌ Morphine [periplasm]. Morphine diffusion extracellular to periplasm, no gene assigned.
- methanesulfonate [extracellular space] ⇌ methanesulfonate [periplasm]. methanesulfonate diffusion extracellular to periplasm, no gene assigned.
- ATP [cytosol] + H2O [cytosol] + methanesulfonate [periplasm] → ADP [cytosol] + H+ [cytosol] + methanesulfonate [cytosol] + phosphate [cytosol]. methanesulfonate transport via ABC system (periplasm), periplasmatic, no gene assigned.
- 5-Methyltetrahydrofolate [cytosol] → 5-Methyltetrahydrofolate [periplasm]. Transport of Thf, Extracellular , periplasmatic, no gene assigned.
- Metronidazole Beta-D-Glucuronide [extracellular space] ⇌ Metronidazole Beta-D-Glucuronide [periplasm]. Metronidazole Beta-D-Glucuronide diffusion extracellular to periplasm, no gene assigned.
- H+ [periplasm] + Metronidazole Beta-D-Glucuronide [periplasm] → H+ [cytosol] + Metronidazole Beta-D-Glucuronide [cytosol]. Glucuronate transport in via proton symport Metronidazole Beta-D-Glucuronide, periplasmatic, no gene assigned.
- Metronidazole [cytosol] → Metronidazole [periplasm]. beta-glucuronidase reaction product export Metronidazole, periplasmatic, no gene assigned.
- Metronidazole [extracellular space] ⇌ Metronidazole [periplasm]. Metronidazole diffusion extracellular to periplasm, no gene assigned.
- Sodium [extracellular space] ⇌ Sodium [periplasm]. Sodium diffusion extracellular to periplasm, no gene assigned.
- H+ [cytosol] + Nicotinate [cytosol] ⇌ H+ [periplasm] + Nicotinate [periplasm]. Nicotinic acid transport by proton symport reversible, periplasmatic, no gene assigned.
- Nicotinate [extracellular space] ⇌ Nicotinate [periplasm]. Nicotinate diffusion extracellular to periplasm, no gene assigned.
- H+ [periplasm] + Sodium [cytosol] ⇌ H+ [cytosol] + Sodium [periplasm]. Sodium Proton Antiporter (H:Na Is 1:1), periplasmatic, no gene assigned.
- H+ [cytosol] + Nicotinamide [cytosol] ⇌ H+ [periplasm] + Nicotinamide [periplasm]. Nicotinamide transport by proton symport reversible, periplasmatic, no gene assigned.
- Nicotinamide [extracellular space] ⇌ Nicotinamide [periplasm]. Nicotinamide diffusion extracellular to periplasm, no gene assigned.
- Nitrosochloramphenicol [extracellular space] ⇌ Nitrosochloramphenicol [periplasm]. Nitrosochloramphenicol diffusion extracellular to periplasm, no gene assigned.
- Ammonium [periplasm] ⇌ Ammonium [cytosol]. Transport of Ammonium ion, periplasmatic, no gene assigned.
- Ammonium [extracellular space] ⇌ Ammonium [periplasm]. Ammonium diffusion extracellular to periplasm, no gene assigned.
- NMN [extracellular space] ⇌ NMN [periplasm]. NMN diffusion extracellular to periplasm, no gene assigned.
- NMN [periplasm] → NMN [cytosol]. NMN permease, periplasmatic, no gene assigned.
- Nitrite [extracellular space] ⇌ Nitrite [periplasm]. Nitrite diffusion extracellular to periplasm, no gene assigned.
- H+ [periplasm] + Nitrite [periplasm] → H+ [cytosol] + Nitrite [cytosol]. nitrite transport in via proton symport, irreversible, periplasmatic, no gene assigned.
- Nitrite [cytosol] + Nitrate [periplasm] → Nitrite [periplasm] + Nitrate [cytosol]. nitrate transport in via nitrite antiport, periplasmatic, no gene assigned.
- Nitrate [extracellular space] ⇌ Nitrate [periplasm]. Nitrate diffusion extracellular to periplasm, no gene assigned.
- ATP [cytosol] + H2O [cytosol] + Nitrate [periplasm] → ADP [cytosol] + H+ [cytosol] + Nitrate [cytosol] + phosphate [cytosol]. nitrate transport via ABC system, periplasmatic (EC 3.6.3.26), no gene assigned.
- H+ [periplasm] + Nitrate [periplasm] → H+ [cytosol] + Nitrate [cytosol]. nitrate transport in via proton symport, periplasmatic, no gene assigned.
- Nisoldipine (M5) Glucuronide [extracellular space] ⇌ Nisoldipine (M5) Glucuronide [periplasm]. Nisoldipine (M5) Glucuronide diffusion extracellular to periplasm, no gene assigned.
- H+ [periplasm] + Nisoldipine (M5) Glucuronide [periplasm] → H+ [cytosol] + Nisoldipine (M5) Glucuronide [cytosol]. Glucuronate transport in via proton symport Nisoldipine (M5) Glucuronide, periplasmatic, no gene assigned.
- Nisoldipine (M5) [cytosol] → Nisoldipine (M5) [periplasm]. beta-glucuronidase reaction product export Nisoldipine (M5), periplasmatic, no gene assigned.
- Nisoldipine (M5) [extracellular space] ⇌ Nisoldipine (M5) [periplasm]. Nisoldipine (M5) diffusion extracellular to periplasm, no gene assigned.
- Norverapamil Glucuronide [extracellular space] ⇌ Norverapamil Glucuronide [periplasm]. Norverapamil Glucuronide diffusion extracellular to periplasm, no gene assigned.
- H+ [periplasm] + Norverapamil Glucuronide [periplasm] → H+ [cytosol] + Norverapamil Glucuronide [cytosol]. Glucuronate transport in via proton symport Norverapamil Glucuronide, periplasmatic, no gene assigned.
- Norverapamil [extracellular space] ⇌ Norverapamil [periplasm]. Norverapamil diffusion extracellular to periplasm, no gene assigned.
- Nitrazepam, Benzalin, Neozepam [extracellular space] ⇌ Nitrazepam, Benzalin, Neozepam [periplasm]. Nitrazepam, Benzalin, Neozepam diffusion extracellular to periplasm, no gene assigned.
- N-Hydroxylated Phenacetin Glucuronide [extracellular space] ⇌ N-Hydroxylated Phenacetin Glucuronide [periplasm]. N-Hydroxylated Phenacetin Glucuronide diffusion extracellular to periplasm, no gene assigned.
- N-Hydroxylated Phenacetin Glucuronide [periplasm] + H+ [periplasm] → N-Hydroxylated Phenacetin Glucuronide [cytosol] + H+ [cytosol]. Glucuronate transport in via proton symport N-Hydroxylated Phenacetin Glucuronide, periplasmatic, no gene assigned.
- N-Hydroxylated Phenacetin [cytosol] → N-Hydroxylated Phenacetin [periplasm]. beta-glucuronidase reaction product export N-Hydroxylated Phenacetin, periplasmatic, no gene assigned.
- N-Hydroxylated Phenacetin [extracellular space] ⇌ N-Hydroxylated Phenacetin [periplasm]. N-Hydroxylated Phenacetin diffusion extracellular to periplasm, no gene assigned.
- O2 [periplasm] → O2 [cytosol]. O2 transport in via diffusion, periplasmatic, no gene assigned.
- O2 [extracellular space] ⇌ O2 [periplasm]. O2 diffusion extracellular to periplasm, no gene assigned.
- octadecanoate (n-C18:0) [extracellular space] ⇌ octadecanoate (n-C18:0) [periplasm]. octadecanoate (n-C18:0) diffusion extracellular to periplasm, no gene assigned.
- H+ [periplasm] + octadecanoate (n-C18:0) [periplasm] → H+ [cytosol] + octadecanoate (n-C18:0) [cytosol]. Octadecanoate transport via proton symport, periplasmatic, no gene assigned.
- O-Desmethylepigalantamine Glucuronide [extracellular space] ⇌ O-Desmethylepigalantamine Glucuronide [periplasm]. O-Desmethylepigalantamine Glucuronide diffusion extracellular to periplasm, no gene assigned.
- H+ [periplasm] + O-Desmethylepigalantamine Glucuronide [periplasm] → H+ [cytosol] + O-Desmethylepigalantamine Glucuronide [cytosol]. Glucuronate transport in via proton symport O-Desmethylepigalantamine Glucuronide, periplasmatic, no gene assigned.
- O-Desmethylepigalantamine [cytosol] → O-Desmethylepigalantamine [periplasm]. beta-glucuronidase reaction product export O-Desmethylepigalantamine, periplasmatic, no gene assigned.
- O-Desmethylepigalantamine [extracellular space] ⇌ O-Desmethylepigalantamine [periplasm]. O-Desmethylepigalantamine diffusion extracellular to periplasm, no gene assigned.
- O-Desmethylgalantamine Glucuronide [extracellular space] ⇌ O-Desmethylgalantamine Glucuronide [periplasm]. O-Desmethylgalantamine Glucuronide diffusion extracellular to periplasm, no gene assigned.
- H+ [periplasm] + O-Desmethylgalantamine Glucuronide [periplasm] → H+ [cytosol] + O-Desmethylgalantamine Glucuronide [cytosol]. Glucuronate transport in via proton symport O-Desmethylgalantamine Glucuronide, periplasmatic, no gene assigned.
- O-Desmethylgalantamine [cytosol] → O-Desmethylgalantamine [periplasm]. beta-glucuronidase reaction product export O-Desmethylgalantamine, periplasmatic, no gene assigned.
- O-Desmethylgalantamine [extracellular space] ⇌ O-Desmethylgalantamine [periplasm]. O-Desmethylgalantamine diffusion extracellular to periplasm, no gene assigned.
- Etravarine Monohydroxylated Glucuronide (M7) [extracellular space] ⇌ Etravarine Monohydroxylated Glucuronide (M7) [periplasm]. Etravarine Monohydroxylated Glucuronide (M7) diffusion extracellular to periplasm, no gene assigned.
- H+ [periplasm] + Etravarine Monohydroxylated Glucuronide (M7) [periplasm] → H+ [cytosol] + Etravarine Monohydroxylated Glucuronide (M7) [cytosol]. Glucuronate transport in via proton symport Etravarine Monohydroxylated Glucuronide (M7), periplasmatic, no gene assigned.
- Etravarine Monohydroxylated (M1, M2, M3) [cytosol] → Etravarine Monohydroxylated (M1, M2, M3) [periplasm]. beta-glucuronidase reaction product export Etravarine Monohydroxylated (M1  M2  M3), periplasmatic, no gene assigned.
- Etravarine Monohydroxylated (M1, M2, M3) [extracellular space] ⇌ Etravarine Monohydroxylated (M1, M2, M3) [periplasm]. Etravarine Monohydroxylated (M1, M2, M3) diffusion extracellular to periplasm, no gene assigned.
- Phenobarbital O-Glucuronide [extracellular space] ⇌ Phenobarbital O-Glucuronide [periplasm]. Phenobarbital O-Glucuronide diffusion extracellular to periplasm, no gene assigned.
- H+ [periplasm] + Phenobarbital O-Glucuronide [periplasm] → H+ [cytosol] + Phenobarbital O-Glucuronide [cytosol]. Glucuronate transport in via proton symport Phenobarbital O-Glucuronide, periplasmatic, no gene assigned.
- P-Hydroxyphenobarbital [cytosol] → P-Hydroxyphenobarbital [periplasm]. beta-glucuronidase reaction product export P-Hydroxyphenobarbital, periplasmatic, no gene assigned.
- P-Hydroxyphenobarbital [extracellular space] ⇌ P-Hydroxyphenobarbital [periplasm]. P-Hydroxyphenobarbital diffusion extracellular to periplasm, no gene assigned.
- oxalate(2-) [cytosol] → oxalate(2-) [periplasm]. Oxalate secretion by diffusion, periplasmatic, no gene assigned.
- oxalate(2-) [extracellular space] ⇌ oxalate(2-) [periplasm]. oxalate(2-) diffusion extracellular to periplasm, no gene assigned.
- phenylacetate [extracellular space] ⇌ phenylacetate [periplasm]. phenylacetate diffusion extracellular to periplasm, no gene assigned.
- H+ [periplasm] + phenylacetate [periplasm] ⇌ H+ [cytosol] + phenylacetate [cytosol]. phenylacetate transport in via proton symporter, periplasmatic, no gene assigned.
- Lead [extracellular space] ⇌ Lead [periplasm]. Lead diffusion extracellular to periplasm, no gene assigned.
- ATP [cytosol] + H2O [cytosol] + Lead [cytosol] → ADP [cytosol] + H+ [cytosol] + Lead [periplasm] + phosphate [cytosol]. Lead (Pb+2) ABC transporter, periplasmatic, no gene assigned.
- p-Cresol [extracellular space] ⇌ p-Cresol [periplasm]. p-Cresol diffusion extracellular to periplasm, no gene assigned.
- H+ [periplasm] + p-Cresol [periplasm] ⇌ H+ [cytosol] + p-Cresol [cytosol]. p-cresol transport via proton symport, periplasmatic, no gene assigned.
- Protoheme [extracellular space] ⇌ Protoheme [periplasm]. Protoheme diffusion extracellular to periplasm, no gene assigned.
- ATP [cytosol] + H2O [cytosol] + Protoheme [periplasm] → ADP [cytosol] + H+ [cytosol] + Protoheme [cytosol] + phosphate [cytosol]. Heme transport via ABC system, periplasmatic, no gene assigned.
- L-phenylalanine [extracellular space] ⇌ L-phenylalanine [periplasm]. L-phenylalanine diffusion extracellular to periplasm, no gene assigned.
- H+ [periplasm] + L-phenylalanine [periplasm] → H+ [cytosol] + L-phenylalanine [cytosol]. L-phenylalanine transport via proton symport, periplasmatic, no gene assigned.
- L-phenylalanine [periplasm] ⇌ L-phenylalanine [cytosol]. Transport of L-Phenylalanine  via Diffusion, periplasmatic, no gene assigned.
- 3-(3-Hydroxyphenyl)Propionate Glucuronide [extracellular space] ⇌ 3-(3-Hydroxyphenyl)Propionate Glucuronide [periplasm]. 3-(3-Hydroxyphenyl)Propionate Glucuronide diffusion extracellular to periplasm, no gene assigned.
- H+ [periplasm] + 3-(3-Hydroxyphenyl)Propionate Glucuronide [periplasm] → H+ [cytosol] + 3-(3-Hydroxyphenyl)Propionate Glucuronide [cytosol]. Glucuronate transport in via proton symport 3-(3-Hydroxyphenyl)Propionate Glucuronide, periplasmatic, no gene assigned.
- p-hydroxyphenylpropionic acid [cytosol] → p-hydroxyphenylpropionic acid [periplasm]. beta-glucuronidase reaction product export 3-(3-hydroxyphenyl)propionate, periplasmatic, no gene assigned.
- p-hydroxyphenylpropionic acid [extracellular space] ⇌ p-hydroxyphenylpropionic acid [periplasm]. p-hydroxyphenylpropionic acid diffusion extracellular to periplasm, no gene assigned.
- Phenacetin Glucuronide [extracellular space] ⇌ Phenacetin Glucuronide [periplasm]. Phenacetin Glucuronide diffusion extracellular to periplasm, no gene assigned.
- H+ [periplasm] + Phenacetin Glucuronide [periplasm] → H+ [cytosol] + Phenacetin Glucuronide [cytosol]. Glucuronate transport in via proton symport Phenacetin Glucuronide, periplasmatic, no gene assigned.
- Pimelate [extracellular space] ⇌ Pimelate [periplasm]. Pimelate diffusion extracellular to periplasm, no gene assigned.
- Pimelate [periplasm] ⇌ Pimelate [cytosol]. pimelate transport via diffusion, reversible, periplasmatic, no gene assigned.
- ATP [cytosol] + H2O [cytosol] + phosphate [periplasm] → ADP [cytosol] + H+ [cytosol] + 2 phosphate [cytosol]. phosphate transport via ABC system, periplasmatic, no gene assigned.
- H+ [periplasm] + phosphate [periplasm] → H+ [cytosol] + phosphate [cytosol]. PIt6b irreversible, periplasmatic, no gene assigned.
- 3 Sodium [periplasm] + phosphate [periplasm] → 3 Sodium [cytosol] + phosphate [cytosol]. PIt7ir, periplasmatic, no gene assigned.
- phosphate [extracellular space] ⇌ phosphate [periplasm]. hydrogenphosphate diffusion extracellular to periplasm, no gene assigned.
- (R)-Pantothenate [extracellular space] ⇌ (R)-Pantothenate [periplasm]. (R)-Pantothenate diffusion extracellular to periplasm, no gene assigned.
- Sodium [periplasm] + (R)-Pantothenate [periplasm] → Sodium [cytosol] + (R)-Pantothenate [cytosol]. Pantothenate sodium symporter, periplasmatic, no gene assigned.
- H+ [cytosol] + Propionate [cytosol] ⇌ H+ [periplasm] + Propionate [periplasm]. Propionate transport via proton symport reversible, periplasmatic, no gene assigned.
- Propionate [extracellular space] ⇌ Propionate [periplasm]. propionate diffusion extracellular to periplasm, no gene assigned.
- Diphosphate [cytosol] → Diphosphate [periplasm]. Diphosphate exporter, periplasmatic, no gene assigned.
- Diphosphate [extracellular space] ⇌ Diphosphate [periplasm]. Diphosphate diffusion extracellular to periplasm, no gene assigned.
- Phenylpropanoate [extracellular space] ⇌ Phenylpropanoate [periplasm]. Phenylpropanoate diffusion extracellular to periplasm, no gene assigned.
- H+ [periplasm] + Phenylpropanoate [periplasm] ⇌ H+ [cytosol] + Phenylpropanoate [cytosol]. 3-phenylpropionate transport via proton symport, reversible, periplasmatic, no gene assigned.
- Probenecid Acyl Beta-D-Glucuronide [extracellular space] ⇌ Probenecid Acyl Beta-D-Glucuronide [periplasm]. Probenecid Acyl Beta-D-Glucuronide diffusion extracellular to periplasm, no gene assigned.
- H+ [periplasm] + Probenecid Acyl Beta-D-Glucuronide [periplasm] → H+ [cytosol] + Probenecid Acyl Beta-D-Glucuronide [cytosol]. Glucuronate transport in via proton symport Probenecid Acyl Beta-D-Glucuronide, periplasmatic, no gene assigned.
- Probenecid [cytosol] → Probenecid [periplasm]. beta-glucuronidase reaction product export Probenecid, periplasmatic, no gene assigned.
- Probenecid [extracellular space] ⇌ Probenecid [periplasm]. Probenecid diffusion extracellular to periplasm, no gene assigned.
- Prontosil Glucuronide [extracellular space] ⇌ Prontosil Glucuronide [periplasm]. Prontosil Glucuronide diffusion extracellular to periplasm, no gene assigned.
- H+ [periplasm] + Prontosil Glucuronide [periplasm] → H+ [cytosol] + Prontosil Glucuronide [cytosol]. Glucuronate transport in via proton symport Prontosil Glucuronide, periplasmatic, no gene assigned.
- Prontosil [cytosol] → Prontosil [periplasm]. beta-glucuronidase reaction product export Prontosil, periplasmatic, no gene assigned.
- Prontosil [extracellular space] ⇌ Prontosil [periplasm]. Prontosil diffusion extracellular to periplasm, no gene assigned.
- Propranolol Glucuronide [extracellular space] ⇌ Propranolol Glucuronide [periplasm]. Propranolol Glucuronide diffusion extracellular to periplasm, no gene assigned.
- H+ [periplasm] + Propranolol Glucuronide [periplasm] → H+ [cytosol] + Propranolol Glucuronide [cytosol]. Glucuronate transport in via proton symport Propranolol Glucuronide, periplasmatic, no gene assigned.
- Propranolol [cytosol] → Propranolol [periplasm]. beta-glucuronidase reaction product export Propranolol, periplasmatic, no gene assigned.
- Propranolol [extracellular space] ⇌ Propranolol [periplasm]. Propranolol diffusion extracellular to periplasm, no gene assigned.
- L-proline [extracellular space] ⇌ L-proline [periplasm]. L-proline diffusion extracellular to periplasm, no gene assigned.
- L-proline [periplasm] ⇌ L-proline [cytosol]. Transport of Proline via Pat4, periplasmatic, no gene assigned.
- ATP [cytosol] + H2O [cytosol] + L-proline [periplasm] → ADP [cytosol] + H+ [cytosol] + phosphate [cytosol] + L-proline [cytosol]. L-proline transport via ABC system, periplasmatic, no gene assigned.
- H+ [periplasm] + L-proline [periplasm] → H+ [cytosol] + L-proline [cytosol]. L proline transport in via proton symport, periplasmatic, no gene assigned.
- Sodium [periplasm] + L-proline [periplasm] → Sodium [cytosol] + L-proline [cytosol]. Na+/Proline-L Symporter, periplasmatic, no gene assigned.
- Paroxetine Mii Glucuronide [extracellular space] ⇌ Paroxetine Mii Glucuronide [periplasm]. Paroxetine Mii Glucuronide diffusion extracellular to periplasm, no gene assigned.
- H+ [periplasm] + Paroxetine Mii Glucuronide [periplasm] → H+ [cytosol] + Paroxetine Mii Glucuronide [cytosol]. Glucuronate transport in via proton symport Paroxetine Mii Glucuronide, periplasmatic, no gene assigned.
- Paroxetine Mii [cytosol] → Paroxetine Mii [periplasm]. beta-glucuronidase reaction product export Paroxetine Mii, periplasmatic, no gene assigned.
- Paroxetine Mii [extracellular space] ⇌ Paroxetine Mii [periplasm]. Paroxetine Mii diffusion extracellular to periplasm, no gene assigned.
- Paroxetine Mi Glucuronide [extracellular space] ⇌ Paroxetine Mi Glucuronide [periplasm]. Paroxetine Mi Glucuronide diffusion extracellular to periplasm, no gene assigned.
- H+ [periplasm] + Paroxetine Mi Glucuronide [periplasm] → H+ [cytosol] + Paroxetine Mi Glucuronide [cytosol]. Glucuronate transport in via proton symport Paroxetine Mi Glucuronide, periplasmatic, no gene assigned.
- Paroxetine Mi [cytosol] → Paroxetine Mi [periplasm]. beta-glucuronidase reaction product export Paroxetine Mi, periplasmatic, no gene assigned.
- Paroxetine Mi [extracellular space] ⇌ Paroxetine Mi [periplasm]. Paroxetine Mi diffusion extracellular to periplasm, no gene assigned.
- Putrescine [extracellular space] ⇌ Putrescine [periplasm]. Putrescine diffusion extracellular to periplasm, no gene assigned.
- ATP [cytosol] + H2O [cytosol] + Putrescine [periplasm] → ADP [cytosol] + H+ [cytosol] + phosphate [cytosol] + Putrescine [cytosol]. Putrescine-ABC transport, periplasmatic (EC 3.6.3.31), no gene assigned.
- Putrescine [cytosol] → Putrescine [periplasm]. putrescine excretion (cytosol to extracellular), periplasmatic, no gene assigned.
- pitavastatin-glucuronide [extracellular space] ⇌ pitavastatin-glucuronide [periplasm]. pitavastatin-glucuronide diffusion extracellular to periplasm, no gene assigned.
- H+ [periplasm] + pitavastatin-glucuronide [periplasm] → H+ [cytosol] + pitavastatin-glucuronide [cytosol]. Glucuronate transport in via proton symport pitavastatin-glucuronide, periplasmatic, no gene assigned.
- pitavastatin [cytosol] → pitavastatin [periplasm]. beta-glucuronidase reaction product export pitavastatin, periplasmatic, no gene assigned.
- pitavastatin [extracellular space] ⇌ pitavastatin [periplasm]. pitavastatin diffusion extracellular to periplasm, no gene assigned.
- pravastatin glucuronide [extracellular space] ⇌ pravastatin glucuronide [periplasm]. pravastatin glucuronide diffusion extracellular to periplasm, no gene assigned.
- H+ [periplasm] + pravastatin glucuronide [periplasm] → H+ [cytosol] + pravastatin glucuronide [cytosol]. Glucuronate transport in via proton symport pravastatin glucuronide, periplasmatic, no gene assigned.
- pravastatin [cytosol] → pravastatin [periplasm]. beta-glucuronidase reaction product export pravastatin, periplasmatic, no gene assigned.
- pravastatin [extracellular space] ⇌ pravastatin [periplasm]. pravastatin diffusion extracellular to periplasm, no gene assigned.
- Pyridoxamine [extracellular space] ⇌ Pyridoxamine [periplasm]. Pyridoxamine diffusion extracellular to periplasm, no gene assigned.
- ATP [cytosol] + H2O [cytosol] + Pyridoxamine [periplasm] → ADP [cytosol] + H+ [cytosol] + phosphate [cytosol] + Pyridoxamine [cytosol]. Pyridoxamine transport via ECF transporter, periplasmatic, no gene assigned.
- Pyridoxine [extracellular space] ⇌ Pyridoxine [periplasm]. Pyridoxine diffusion extracellular to periplasm, no gene assigned.
- ATP [cytosol] + H2O [cytosol] + Pyridoxine [periplasm] → ADP [cytosol] + H+ [cytosol] + phosphate [cytosol] + Pyridoxine [cytosol]. Pyridoxine transport via ECF transporter, periplasmatic, no gene assigned.
- Pyridoxal [extracellular space] ⇌ Pyridoxal [periplasm]. Pyridoxal diffusion extracellular to periplasm, no gene assigned.
- ATP [cytosol] + H2O [cytosol] + Pyridoxal [periplasm] → ADP [cytosol] + H+ [cytosol] + phosphate [cytosol] + Pyridoxal [cytosol]. Pyridoxal transport via ECF transporter, periplasmatic, no gene assigned.
- Lactam N-Glucuronide Of R406 [extracellular space] ⇌ Lactam N-Glucuronide Of R406 [periplasm]. Lactam N-Glucuronide Of R406 diffusion extracellular to periplasm, no gene assigned.
- H+ [periplasm] + Lactam N-Glucuronide Of R406 [periplasm] → H+ [cytosol] + Lactam N-Glucuronide Of R406 [cytosol]. Glucuronate transport in via proton symport Lactam N-Glucuronide Of R406, periplasmatic, no gene assigned.
- R406 [cytosol] → R406 [periplasm]. beta-glucuronidase reaction product export R406, periplasmatic, no gene assigned.
- R406 [extracellular space] ⇌ R406 [periplasm]. R406 diffusion extracellular to periplasm, no gene assigned.
- Glucuronide R529 [extracellular space] ⇌ Glucuronide R529 [periplasm]. Glucuronide R529 diffusion extracellular to periplasm, no gene assigned.
- H+ [periplasm] + Glucuronide R529 [periplasm] → H+ [cytosol] + Glucuronide R529 [cytosol]. Glucuronate transport in via proton symport Glucuronide R529, periplasmatic, no gene assigned.
- R529 [cytosol] → R529 [periplasm]. beta-glucuronidase reaction product export R529, periplasmatic, no gene assigned.
- R529 [extracellular space] ⇌ R529 [periplasm]. R529 diffusion extracellular to periplasm, no gene assigned.
- R788 (Fostamatinib) [extracellular space] ⇌ R788 (Fostamatinib) [periplasm]. R788 (Fostamatinib) diffusion extracellular to periplasm, no gene assigned.
- regorafenib-N-ß-glucuronide [extracellular space] ⇌ regorafenib-N-ß-glucuronide [periplasm]. regorafenib-N-?î?Ö-glucuronide diffusion extracellular to periplasm, no gene assigned.
- H+ [periplasm] + regorafenib-N-ß-glucuronide [periplasm] → H+ [cytosol] + regorafenib-N-ß-glucuronide [cytosol]. Glucuronate transport in via proton symport regorafenib-glucuronide, periplasmatic, no gene assigned.
- Regorafenib [cytosol] → Regorafenib [periplasm]. beta-glucuronidase reaction product export regorafenib, periplasmatic, no gene assigned.
- Regorafenib [extracellular space] ⇌ Regorafenib [periplasm]. Regorafenib diffusion extracellular to periplasm, no gene assigned.
- Repaglinide Acyl-Beta-D-Glucuronide [extracellular space] ⇌ Repaglinide Acyl-Beta-D-Glucuronide [periplasm]. Repaglinide Acyl-Beta-D-Glucuronide diffusion extracellular to periplasm, no gene assigned.
- H+ [periplasm] + Repaglinide Acyl-Beta-D-Glucuronide [periplasm] → H+ [cytosol] + Repaglinide Acyl-Beta-D-Glucuronide [cytosol]. Glucuronate transport in via proton symport Repaglinide Acyl-Beta-D-Glucuronide, periplasmatic, no gene assigned.
- Repaglinide [cytosol] → Repaglinide [periplasm]. beta-glucuronidase reaction product export Repaglinide, periplasmatic, no gene assigned.
- Repaglinide [extracellular space] ⇌ Repaglinide [periplasm]. Repaglinide diffusion extracellular to periplasm, no gene assigned.
- Riboflavin [extracellular space] ⇌ Riboflavin [periplasm]. Riboflavin diffusion extracellular to periplasm, no gene assigned.
- H+ [periplasm] + Riboflavin [periplasm] ⇌ H+ [cytosol] + Riboflavin [cytosol]. riboflavin transport in via proton symport reversible, periplasmatic, no gene assigned.
- D-ribose [extracellular space] ⇌ D-ribose [periplasm]. D-ribose diffusion extracellular to periplasm, no gene assigned.
- ATP [cytosol] + H2O [cytosol] + D-ribose [periplasm] → ADP [cytosol] + H+ [cytosol] + phosphate [cytosol] + D-ribose [cytosol]. D-ribose transport via ABC system, periplasmatic (EC 3.6.3.17), no gene assigned.
- ATP [cytosol] + H2O [cytosol] + D-ribose [cytosol] → ADP [cytosol] + H+ [cytosol] + phosphate [cytosol] + D-ribose [periplasm]. D-ribose transport out via ABC system, periplasmatic, no gene assigned.
- L-Rhamnose [extracellular space] ⇌ L-Rhamnose [periplasm]. L-Rhamnose diffusion extracellular to periplasm, no gene assigned.
- H+ [periplasm] + L-Rhamnose [periplasm] ⇌ H+ [cytosol] + L-Rhamnose [cytosol]. L-rhamnose transport via proton symport, periplasmatic, no gene assigned.
- SKF 104557 Carbamyl Glucuronide [extracellular space] ⇌ SKF 104557 Carbamyl Glucuronide [periplasm]. SKF 104557 Carbamyl Glucuronide diffusion extracellular to periplasm, no gene assigned.
- H+ [periplasm] + SKF 104557 Carbamyl Glucuronide [periplasm] → H+ [cytosol] + SKF 104557 Carbamyl Glucuronide [cytosol]. Glucuronate transport in via proton symport SKF 104557 Carbamyl Glucuronide, periplasmatic, no gene assigned.
- SKF 104557 (N-Despropyl Ropinirole) [cytosol] → SKF 104557 (N-Despropyl Ropinirole) [periplasm]. beta-glucuronidase reaction product export SKF 104557  (N-Despropyl Ropinirole), periplasmatic, no gene assigned.
- SKF 104557 (N-Despropyl Ropinirole) [extracellular space] ⇌ SKF 104557 (N-Despropyl Ropinirole) [periplasm]. SKF 104557  (N-Despropyl Ropinirole) diffusion extracellular to periplasm, no gene assigned.
- SKF 96990 Glucuronide [extracellular space] ⇌ SKF 96990 Glucuronide [periplasm]. SKF 96990 Glucuronide diffusion extracellular to periplasm, no gene assigned.
- H+ [periplasm] + SKF 96990 Glucuronide [periplasm] → H+ [cytosol] + SKF 96990 Glucuronide [cytosol]. Glucuronate transport in via proton symport SKF 96990 Glucuronide, periplasmatic, no gene assigned.
- SKF 96990 [cytosol] → SKF 96990 [periplasm]. beta-glucuronidase reaction product export SKF 96990, periplasmatic, no gene assigned.
- SKF 96990 [extracellular space] ⇌ SKF 96990 [periplasm]. SKF 96990 diffusion extracellular to periplasm, no gene assigned.
- SKF 89124 Glucuronide [extracellular space] ⇌ SKF 89124 Glucuronide [periplasm]. SKF 89124 Glucuronide diffusion extracellular to periplasm, no gene assigned.
- H+ [periplasm] + SKF 89124 Glucuronide [periplasm] → H+ [cytosol] + SKF 89124 Glucuronide [cytosol]. Glucuronate transport in via proton symport SKF 89124 Glucuronide, periplasmatic, no gene assigned.
- Hydroxy Ropinirole [cytosol] → Hydroxy Ropinirole [periplasm]. beta-glucuronidase reaction product export Hydroxy Ropinirole, periplasmatic, no gene assigned.
- Hydroxy Ropinirole [extracellular space] ⇌ Hydroxy Ropinirole [periplasm]. Hydroxy Ropinirole diffusion extracellular to periplasm, no gene assigned.
- rosuvastatin-glucuronide [extracellular space] ⇌ rosuvastatin-glucuronide [periplasm]. rosuvastatin-glucuronide diffusion extracellular to periplasm, no gene assigned.
- H+ [periplasm] + rosuvastatin-glucuronide [periplasm] → H+ [cytosol] + rosuvastatin-glucuronide [cytosol]. Glucuronate transport in via proton symport rosuvastatin-glucuronide, periplasmatic, no gene assigned.
- rosuvastatin [cytosol] → rosuvastatin [periplasm]. beta-glucuronidase reaction product export rosuvastatin, periplasmatic, no gene assigned.
- rosuvastatin [extracellular space] ⇌ rosuvastatin [periplasm]. rosuvastatin diffusion extracellular to periplasm, no gene assigned.
- R-6-Hydroxywarfarin Glucuronate [extracellular space] ⇌ R-6-Hydroxywarfarin Glucuronate [periplasm]. R-6-Hydroxywarfarin Glucuronate diffusion extracellular to periplasm, no gene assigned.
- R-6-Hydroxywarfarin Glucuronate [periplasm] + H+ [periplasm] → R-6-Hydroxywarfarin Glucuronate [cytosol] + H+ [cytosol]. Glucuronate transport in via proton symport R-6-Hydroxywarfarin Glucuronate, periplasmatic, no gene assigned.
- R-6-Hydroxywarfarin [cytosol] → R-6-Hydroxywarfarin [periplasm]. beta-glucuronidase reaction product export R-6-Hydroxywarfarin, periplasmatic, no gene assigned.
- R-6-Hydroxywarfarin [extracellular space] ⇌ R-6-Hydroxywarfarin [periplasm]. R-6-Hydroxywarfarin diffusion extracellular to periplasm, no gene assigned.
- R-7-Hydroxy Warfarin Glucuronate [extracellular space] ⇌ R-7-Hydroxy Warfarin Glucuronate [periplasm]. R-7-Hydroxy Warfarin Glucuronate diffusion extracellular to periplasm, no gene assigned.
- R-7-Hydroxy Warfarin Glucuronate [periplasm] + H+ [periplasm] → R-7-Hydroxy Warfarin Glucuronate [cytosol] + H+ [cytosol]. Glucuronate transport in via proton symport R-7-Hydroxy Warfarin Glucuronate, periplasmatic, no gene assigned.
- R-7-Hydroxywarfarin [cytosol] → R-7-Hydroxywarfarin [periplasm]. beta-glucuronidase reaction product export R-7-Hydroxywarfarin, periplasmatic, no gene assigned.
- R-7-Hydroxywarfarin [extracellular space] ⇌ R-7-Hydroxywarfarin [periplasm]. R-7-Hydroxywarfarin diffusion extracellular to periplasm, no gene assigned.
- R-8-Hydroxywarfarin Glucuronate [extracellular space] ⇌ R-8-Hydroxywarfarin Glucuronate [periplasm]. R-8-Hydroxywarfarin Glucuronate diffusion extracellular to periplasm, no gene assigned.
- R-8-Hydroxywarfarin Glucuronate [periplasm] + H+ [periplasm] → R-8-Hydroxywarfarin Glucuronate [cytosol] + H+ [cytosol]. Glucuronate transport in via proton symport R-8-Hydroxywarfarin Glucuronate, periplasmatic, no gene assigned.
- R-8-Hydroxywarfarin [cytosol] → R-8-Hydroxywarfarin [periplasm]. beta-glucuronidase reaction product export R-8-Hydroxywarfarin, periplasmatic, no gene assigned.
- R-8-Hydroxywarfarin [extracellular space] ⇌ R-8-Hydroxywarfarin [periplasm]. R-8-Hydroxywarfarin diffusion extracellular to periplasm, no gene assigned.
- Salicin [extracellular space] ⇌ Salicin [periplasm]. Salicin diffusion extracellular to periplasm, no gene assigned.
- Phosphoenolpyruvate [cytosol] + Salicin [periplasm] → Pyruvate [cytosol] + Salicin 6-phosphate [cytosol]. salicin transport via PEP:Pyr PTS, periplasmatic, no gene assigned.
- D-glucitol [extracellular space] ⇌ D-glucitol [periplasm]. D-glucitol diffusion extracellular to periplasm, no gene assigned.
- Phosphoenolpyruvate [cytosol] + D-glucitol [periplasm] → Pyruvate [cytosol] + D-Sorbitol 6-phosphate [cytosol]. D sorbitol transport via PEPPyr PTS, periplasmatic, no gene assigned.
- Sb-611855 (Intermediate Of M3) [cytosol] → Sb-611855 (Intermediate Of M3) [periplasm]. beta-glucuronidase reaction product export Sb-611855 (Intermediate Of M3), periplasmatic, no gene assigned.
- Sb-611855 (Intermediate Of M3) [extracellular space] ⇌ Sb-611855 (Intermediate Of M3) [periplasm]. Sb-611855 (Intermediate Of M3) diffusion extracellular to periplasm, no gene assigned.
- Sb_Y (Intermediate Of M4) [cytosol] → Sb_Y (Intermediate Of M4) [periplasm]. beta-glucuronidase reaction product export Sb_Y (Intermediate Of M4), periplasmatic, no gene assigned.
- Sb_Y (Intermediate Of M4) [extracellular space] ⇌ Sb_Y (Intermediate Of M4) [periplasm]. Sb_Y (Intermediate Of M4) diffusion extracellular to periplasm, no gene assigned.
- SCH 488128 [extracellular space] ⇌ SCH 488128 [periplasm]. SCH 488128 diffusion extracellular to periplasm, no gene assigned.
- H+ [periplasm] + SCH 488128 [periplasm] → H+ [cytosol] + SCH 488128 [cytosol]. Glucuronate transport in via proton symport SCH 488128, periplasmatic, no gene assigned.
- SCH 57871 Glucuronide [extracellular space] ⇌ SCH 57871 Glucuronide [periplasm]. SCH 57871 Glucuronide diffusion extracellular to periplasm, no gene assigned.